De Novo Triacylglycerol Biosynthesis TG(18:3(9Z,12Z,15Z)/20:4(5Z,8Z,11Z,14Z)/20:5(5Z,8Z,11Z,14Z,17Z)) (SMP0067187, PW068197)

Organism: Mus musculus
Category: Metabolic

Description:
A triglyceride (TG, triacylglycerol, TAG, or triacylglyceride) is an ester derived from glycerol and three fatty acids. Triglycerides are the main constituents of body fat in humans and other animals, as well as vegetable fat. They are also present in the blood to enable the bidirectional transference of adipose fat and blood glucose from the liver, and are a major component of human skin oils (Wikipedia). De novo biosynthesis of triglycerides is also known as the phosphatidic acid pathway, and it is mainly associated with the liver and adipose tissue. All membrane-localized enzymes are coloured dark green in the image. First, dihydroxyacetone phosphate (or glycerone phosphate) from glycolysis is used by the cytosolic enzyme glycerol-3-phosphate dehydrogenase [NAD(+)] to synthesize sn-glycerol 3-phosphate. Second, the mitochondrial outer membrane enzyme glycerol-3-phosphate acyltransferase esterifies an acyl-group to the sn-1 position of sn-glycerol 3-phosphate to form 1-acyl-sn-glycerol 3-phosphate (lysophosphatidic acid or LPA). The next three steps are localized to the endoplasmic reticulum membrane. The enzyme 1-acyl-sn-glycerol-3-phosphate acyltransferase converts LPA into phosphatidic acid (1,2-diacyl-sn-glycerol 3-phosphate) by esterifying an acyl-group to the sn-2 position of the glycerol backbone. Next, magnesium-dependent phosphatidate phosphatase catalyzes the conversion of phosphatidic acid into diacylglycerol. Last, the enzyme diacylglycerol O-acyltransferase synthesizes triacylglycerol from diacylglycerol and a fatty acyl-CoA.

Proteins:
Diacylglycerol O-acyltransferase 1 (Dgat1, Q9Z2A7); Glycerol-3-phosphate acyltransferase 1, mitochondrial (Gpam, Q61586); Phosphatidate phosphatase LPIN1 (Lpin1, Q91ZP3); 1-acyl-sn-glycerol-3-phosphate acyltransferase beta (Agpat2, Q8K3K7); Glycerol-3-phosphate dehydrogenase [NAD(+)], cytoplasmic (Gpd1, P13707)

Metabolites:
Arachidonyl-CoA; Coenzyme A; DG(18:3(9Z,12Z,15Z)/20:4(5Z,8Z,11Z,14Z)/0:0); Dihydroxyacetone phosphate; Eicosapentaenoyl-CoA; Glycerol 3-phosphate; Hydrogen Ion; LPA(18:3(9Z,12Z,15Z)/0:0); NAD; NADH; PA(18:3(9Z,12Z,15Z)/20:4(5Z,8Z,11Z,14Z)); Phosphate; TG(18:3(9Z,12Z,15Z)/20:4(5Z,8Z,11Z,14Z)/20:5(5Z,8Z,11Z,14Z,17Z))[iso6]; Water; alpha-Linolenoyl-CoA

Steps:
1. NADH + Dihydroxyacetone phosphate + Hydrogen Ion => NAD + Glycerol 3-phosphate; catalysed by Glycerol-3-phosphate dehydrogenase [NAD(+)], cytoplasmic (Gpd1)
2. alpha-Linolenoyl-CoA + Glycerol 3-phosphate => Coenzyme A + LPA(18:3(9Z,12Z,15Z)/0:0); catalysed by Glycerol-3-phosphate acyltransferase 1, mitochondrial (Gpam)
3. Transport: LPA(18:3(9Z,12Z,15Z)/0:0) [Mitochondrial Outer Membrane] => LPA(18:3(9Z,12Z,15Z)/0:0) [Endoplasmic Reticulum Membrane]
4. Arachidonyl-CoA + LPA(18:3(9Z,12Z,15Z)/0:0) => Coenzyme A + PA(18:3(9Z,12Z,15Z)/20:4(5Z,8Z,11Z,14Z)); catalysed by 1-acyl-sn-glycerol-3-phosphate acyltransferase beta (Agpat2)
5. Water + PA(18:3(9Z,12Z,15Z)/20:4(5Z,8Z,11Z,14Z)) => DG(18:3(9Z,12Z,15Z)/20:4(5Z,8Z,11Z,14Z)/0:0) + Phosphate; catalysed by Phosphatidate phosphatase LPIN1 (Lpin1)
6. DG(18:3(9Z,12Z,15Z)/20:4(5Z,8Z,11Z,14Z)/0:0) + Eicosapentaenoyl-CoA => Coenzyme A + TG(18:3(9Z,12Z,15Z)/20:4(5Z,8Z,11Z,14Z)/20:5(5Z,8Z,11Z,14Z,17Z))[iso6]; catalysed by Diacylglycerol O-acyltransferase 1 (Dgat1)

Linked pathways:
Glycolysis via Dihydroxyacetone phosphate